# Galactose metabolism - Ligilactobacillus salivarius JCM1046
KEGG pathway lsj00052
Organism: Ligilactobacillus salivarius JCM1046 (Prokaryotes > Bacteria > Bacilli > Ligilactobacillus)
Genes are placed on KEGG's reference pathway by orthology. The organism may not use every step.
Class: Metabolism > Carbohydrate metabolism

## Galactose degradation, Leloir pathway, galactose => alpha-D-glucose-1P (module M00632, complete in this genome)
(1) D-Galactose <=> alpha-D-Galactose (R10619, EC 5.1.3.3). Catalysed by aldose 1-epimerase: galM (LSJ_1268c), galM (LSJ_1549c).
(2) alpha-D-Galactose => alpha-D-Galactose 1-phosphate. ATP + alpha-D-Galactose <=> ADP + alpha-D-Galactose 1-phosphate (R01092, EC 2.7.1.6). Catalysed by galactokinase: galK (LSJ_0366).
(3) alpha-D-Galactose 1-phosphate + UDP-glucose <=> UDP-alpha-D-galactose + D-Glucose 1-phosphate. UDP-glucose + alpha-D-Galactose 1-phosphate <=> D-Glucose 1-phosphate + UDP-alpha-D-galactose (R00955, EC 2.7.7.12). Catalysed by UDPglucose--hexose-1-phosphate uridylyltransferase: LSJ_0368.
(4) UDP-alpha-D-galactose <=> UDP-glucose. UDP-glucose <=> UDP-alpha-D-galactose (R00291, EC 5.1.3.2). Catalysed by UDP-glucose 4-epimerase: galE (LSJ_0367), galE (LSJ_0986c), galE (LSJ_1553c).

## Further reactions
  UDP-alpha-D-galactose <=> UDP-alpha-D-galactofuranose (R00505, EC 5.4.99.9). Catalysed by UDP-galactopyranose mutase: glf (LSJ_1605c).
  D-Tagatose 6-phosphate <=> D-Tagatose 1,6-bisphosphate. D-Tagatose 6-phosphate + ATP <=> D-Tagatose 1,6-bisphosphate + ADP (R03236, EC 2.7.1.11). Catalysed by 6-phosphofructokinase 1: pfkA (LSJ_0886).
  D-Tagatose 6-phosphate <=> D-Tagatose 1,6-bisphosphate. CTP + D-Tagatose 6-phosphate <=> CDP + D-Tagatose 1,6-bisphosphate (R03237, EC 2.7.1.11). Catalysed by 6-phosphofructokinase 1: pfkA.
  D-Tagatose 6-phosphate <=> D-Tagatose 1,6-bisphosphate. UTP + D-Tagatose 6-phosphate <=> UDP + D-Tagatose 1,6-bisphosphate (R03238, EC 2.7.1.11). Catalysed by 6-phosphofructokinase 1: pfkA.
  D-Tagatose 6-phosphate <=> D-Tagatose 1,6-bisphosphate. ITP + D-Tagatose 6-phosphate <=> IDP + D-Tagatose 1,6-bisphosphate (R03239, EC 2.7.1.11). Catalysed by 6-phosphofructokinase 1: pfkA.
  Galactitol => Galactitol 1-phosphate. Galactitol + Protein N(pi)-phospho-L-histidine <=> Galactitol 1-phosphate + Protein histidine (R05570, EC 2.7.1.200). Catalysed by galactitol PTS system EIIA component: LSJ_2207c; galactitol PTS system EIIB component: LSJ_2206c.
  Lactose => alpha-D-Glucose + D-Galactose. Lactose + H2O <=> alpha-D-Glucose + D-Galactose (R01678, EC 3.2.1.23). Catalysed by beta-galactosidase: lacZ (LSJ_0362).
  alpha-D-Glucose <=> alpha-D-Glucose 6-phosphate. ATP + alpha-D-Glucose <=> ADP + alpha-D-Glucose 6-phosphate (R01786, EC 2.7.1.2). Catalysed by glucokinase: LSJ_0597.
  Galactan => D-Galactose. Galactan + H2O <=> D-Galactose + Galactan (R01105, EC 3.2.1.23). Catalysed by beta-galactosidase: lacZ.
  alpha-D-Galactosyl-(1->3)-1D-myo-inositol <=> D-Galactose + myo-Inositol. alpha-D-Galactosyl-(1->3)-1D-myo-inositol + H2O <=> myo-Inositol + D-Galactose (R01194, EC 3.2.1.22). Catalysed by alpha-galactosidase: LSJ_0369, galA (LSJ_1010c).
  Raffinose => Sucrose. Raffinose + H2O <=> D-Galactose + Sucrose (R01103, EC 3.2.1.22). Catalysed by alpha-galactosidase: LSJ_0369, galA.
  Sucrose => D-Glucose + D-Fructose. Sucrose + H2O <=> D-Fructose + D-Glucose (R00801, EC 3.2.1.26). Catalysed by beta-fructofuranosidase: scrB (LSJ_0102c).
  Raffinose => Melibiose. Raffinose + H2O <=> Melibiose + D-Fructose (R02410, EC 3.2.1.26). Catalysed by beta-fructofuranosidase: scrB.
  Melibiose => D-Galactose + D-Glucose. Melibiose + H2O <=> D-Galactose + D-Glucose (R01101, EC 3.2.1.22). Catalysed by alpha-galactosidase: LSJ_0369, galA.
  Stachyose => D-Galactose + Raffinose. Stachyose + H2O <=> Raffinose + D-Galactose (R03634, EC 3.2.1.22). Catalysed by alpha-galactosidase: LSJ_0369, galA.
  Stachyose => D-Gal alpha 1->6D-Gal alpha 1->6D-Glucose. Stachyose + H2O <=> D-Gal alpha 1->6D-Gal alpha 1->6D-Glucose + D-Fructose (R03635, EC 3.2.1.26). Catalysed by beta-fructofuranosidase: scrB.
  D-Gal alpha 1->6D-Gal alpha 1->6D-Glucose => Melibiose + D-Galactose. D-Gal alpha 1->6D-Gal alpha 1->6D-Glucose + H2O <=> D-Galactose + Melibiose (R05549, EC 3.2.1.22). Catalysed by alpha-galactosidase: LSJ_0369, galA.
  D-Glucose 1-phosphate <=> UDP-glucose. UTP + D-Glucose 1-phosphate <=> Diphosphate + UDP-glucose (R00289, EC 2.7.7.9). Catalysed by UTP--glucose-1-phosphate uridylyltransferase: galU (LSJ_1254c).
  D-Glucose 1-phosphate <=> alpha-D-Glucose 6-phosphate (R00959, EC 5.4.2.2). Catalysed by phosphoglucomutase: glmM (LSJ_1170c).
  3-beta-D-Galactosyl-sn-glycerol <=> Glycerol + D-Galactose. 3-beta-D-Galactosyl-sn-glycerol + H2O <=> D-Galactose + Glycerol (R01104, EC 3.2.1.22). Catalysed by alpha-galactosidase: LSJ_0369, galA.
  Epimelibiose <=> D-Mannose + D-Galactose. Epimelibiose + H2O <=> D-Mannose + D-Galactose (R01329, EC 3.2.1.22). Catalysed by alpha-galactosidase: LSJ_0369, galA.
  Melibiitol <=> D-Sorbitol + D-Galactose. Melibiitol + H2O <=> D-Sorbitol + D-Galactose (R02926, EC 3.2.1.22). Catalysed by alpha-galactosidase: LSJ_0369, galA.

## Modules complete in this genome
  Galactose degradation, Leloir pathway, galactose => alpha-D-glucose-1P (M00632)
  UDP-Gal biosynthesis, Gal => UDP-Gal (M00554)
  UDP-Galf biosynthesis, UDP-Glc => UDP-Galf (M01004)
